823.3332 (emmamglass/ProbioticsAndWomensHealth): Glutathione metabolism
Organism: Parabacteroides distasonis
8 reactions and 10 genes.
The model file names no subsystems; reactions are grouped by the subsystem or pathway that their identifiers have in BiGG, VMH, KEGG or MetaCyc, so a group may be only a fragment of its pathway.
Gene identifiers with a prefix, such as pls:VT03_29825, appear to be sequence matches in KEGG and can belong to other species.

- 5-Oxoproline + 2 H2O + ATP ⇌ ADP + Phosphate + L-Glutamate + H+ in the cytosol. 5-OXOPROLINASE-(ATP-HYDROLYSING)-RXN (EC 3.5.2.9), encoded by pls:VT03_29825.
- R-S-Glutathione + H2O ⇌ R-S-Cysteinylglycine + L-Glutamate in the cytosol. (5-Glutamyl)-peptide:amino-acid 5-glutamyltransferase (EC 2.3.2.2), encoded by abac:LuPra_05588.
- H2O + GSH ⇌ L-Glutamate + Cys-Gly in the cytosol. Glutathione Gamma-Glutamylaminopeptidase (EC 2.3.2.2, 3.4.19.13), encoded by abac:LuPra_05588.
- Cys-Gly + H2O ⇌ Glycine + L-Cysteine in the cytosol. L-cysteinylglycine dipeptidase (EC 3.4.11.1, 3.4.11.2, 3.4.11.23), encoded by pdi:BDI_2092 or nco:AAW31_09975 or asx:CDL62_03600 or nit:NAL212_2064 or pdi:BDI_2582 or pdi:BDI_0965.
- R-S-Cysteinylglycine + H2O ⇌ Glycine + R-S-Alanine in the cytosol. Cytosol Aminopeptidase (EC 3.4.11.1, 3.4.11.2, 3.4.11.23), encoded by pdi:BDI_2092 or nco:AAW31_09975 or asx:CDL62_03600 or nit:NAL212_2064 or pdi:BDI_2582 or pdi:BDI_0965.
- L-Amino acid + GSH ⇌ (5-L-Glutamyl)-L-amino acid + Cys-Gly in the cytosol. Glutathione:L-Amino-Acid 5-Glutamyltransferase (EC 2.3.2.2), encoded by abac:LuPra_05588.
- NADP + Isocitrate → NADPH + CO2 + 2-Oxoglutarate in the cytosol. Isocitrate Dehydrogenase (Nadp+) (EC 1.1.1.42), encoded by parc:CI960_09090.
- Oxidized glutathione + NADPH + H+ ⇌ NADP + 2 GSH in the cytosol. Glutathione Reductase (Nadph) (EC 1.6.4.2, 1.8.1.7), encoded by llm:llmg_2331.

Genes: pdi:BDI_2092, nco:AAW31_09975, asx:CDL62_03600, nit:NAL212_2064, pdi:BDI_2582, pdi:BDI_0965, pls:VT03_29825, parc:CI960_09090, abac:LuPra_05588, llm:llmg_2331